A KEGG organism pathway
Organism: Nocardioidaceae bacterium TYQ2 (Prokaryotes > Bacteria > Actinomycetota > unclassified Nocardioidaceae) (part 5 of 6)
Projected from a reference pathway through KEGG orthologs, so not all of it need apply to this organism.

## Further reactions
gamma-Amino-gamma-cyanobutanoate <=> Glutamate. gamma-Amino-gamma-cyanobutanoate + 2 H2O <=> Glutamate + Ammonia (R01887, EC 3.5.5.1). Catalysed by nitrilase: KLP28_17240.
Acetate <=> Acetyl adenylate. ATP + Acetate <=> Diphosphate + Acetyl adenylate (R00316, EC 6.2.1.1). Catalysed by acetyl-CoA synthetase: acs.
Acetyl adenylate <=> Acetyl-CoA. Acetyl adenylate + CoA <=> AMP + Acetyl-CoA (R00236, EC 6.2.1.1). Catalysed by acetyl-CoA synthetase: acs.
Acetyl phosphate <=> Acetate. Acetyl phosphate + H2O <=> Acetate + Orthophosphate (R00317, EC 3.6.1.7). Catalysed by acylphosphatase: KLP28_03060, KLP28_03065.
Pyruvate <=> L-Cysteine. L-Cysteine + H2O <=> Hydrogen sulfide + Pyruvate + Ammonia (R00782, EC 4.4.1.13). Catalysed by cysteine-S-conjugate beta-lyase: KLP28_07745.
L-Cystine <=> Thiocysteine. L-Cystine + H2O <=> Pyruvate + Ammonia + Thiocysteine (R02408, EC 4.4.1.13). Catalysed by cysteine-S-conjugate beta-lyase: KLP28_07745.
L-Cysteate <=> 3-Sulfopyruvate. L-Cysteate + 2-Oxoglutarate <=> 3-Sulfopyruvate + L-Glutamate (R02433, EC 2.6.1.1). Catalysed by aspartate aminotransferase: KLP28_05405.
D-Alanine <=> D-Alanyl-D-alanine. ATP + 2 D-Alanine <=> ADP + Orthophosphate + D-Alanyl-D-alanine (R01150, EC 6.3.2.4). Catalysed by D-alanine-D-alanine ligase: KLP28_01260, KLP28_04890, KLP28_06805.
Pyruvate <=> Mercaptopyruvate. Mercaptopyruvate + Thioredoxin <=> Hydrogen sulfide + Pyruvate + Thioredoxin disulfide (R03105, EC 2.8.1.2). Catalysed by thiosulfate/3-mercaptopyruvate sulfurtransferase: KLP28_06325, KLP28_09405, KLP28_15085.
L-Cysteine <=> D-Cysteine (R00903, EC 5.1.1.10). Catalysed by amino-acid racemase: KLP28_03810.
D-Cysteine <=> Pyruvate. D-Cysteine + H2O <=> Hydrogen sulfide + Ammonia + Pyruvate (R01874, EC 4.4.1.15). Catalysed by D-cysteine desulfhydrase: KLP28_03050.
3-Sulfinylpyruvate <=> 3-Sulfino-L-alanine. 3-Sulfino-L-alanine + 2-Oxoglutarate <=> 3-Sulfinylpyruvate + L-Glutamate (R02619, EC 2.6.1.1). Catalysed by aspartate aminotransferase: KLP28_05405.
L-Cysteine + [Enzyme]-cysteine <=> [Enzyme]-S-sulfanylcysteine. [Enzyme]-cysteine + L-Cysteine <=> [Enzyme]-S-sulfanylcysteine + L-Alanine (R07460, EC 2.8.1.7). Catalysed by cysteine desulfurase: KLP28_02610, KLP28_14980.
Mercaptopyruvate <=> L-Cysteine. L-Cysteine + 2-Oxoglutarate <=> Mercaptopyruvate + Glutamate (R00896, EC 2.6.1.1). Catalysed by aspartate aminotransferase: KLP28_05405.
Phosphoenolpyruvate <=> Pyruvate. Nucleoside triphosphate + Pyruvate <=> NDP + Phosphoenolpyruvate (R02320, EC 2.7.1.40). Catalysed by pyruvate kinase: pyk.
Phosphoenolpyruvate <=> Enolpyruvoyl-2-diphospho-5'-guanosine. Phosphoenolpyruvate + GTP <=> Enolpyruvoyl-2-diphospho-5'-guanosine + Diphosphate (R12646, EC 2.7.7.105). Catalysed by 2-phospho-L-lactate/phosphoenolpyruvate guanylyltransferase: KLP28_08785.
Enolpyruvoyl-2-diphospho-5'-guanosine <=> Dehydro coenzyme F420-0. Enolpyruvoyl-2-diphospho-5'-guanosine + 7,8-Didemethyl-8-hydroxy-5-deazariboflavin <=> GMP + Dehydro coenzyme F420-0 (R12648, EC 2.7.8.28). Catalysed by LPPG:FO 2-phospho-L-lactate transferase: KLP28_10510.
Dehydro coenzyme F420-0 <=> Coenzyme F420-0. Coenzyme F420-0 + FMN <=> Dehydro coenzyme F420-0 + Reduced FMN (R12720, EC 1.3.8.17). Catalysed by dehydro coenzyme F420 reductase / coenzyme F420-0:L-glutamate ligase / coenzyme F420-1:gamma-L-glutamate ligase: cofE.
Oxaloacetate <=> L-Aspartate. L-Aspartate + H2O + Oxygen <=> Oxaloacetate + Ammonia + Hydrogen peroxide (R00357, EC 1.4.3.16). Catalysed by L-aspartate oxidase: KLP28_05205.
L-Threonine O-3-phosphate <=> D-1-Aminopropan-2-ol O-phosphate. L-Threonine O-3-phosphate <=> D-1-Aminopropan-2-ol O-phosphate + CO2 (R06530, EC 4.1.1.81). Catalysed by threonine-phosphate decarboxylase: KLP28_07500.
2-Oxoglutarate <=> Succinyl-CoA. 2-Oxoglutarate + CoA + NAD+ <=> Succinyl-CoA + CO2 + NADH + H+ (R08549, EC 1.2.1.105). Catalysed by dihydrolipoyl dehydrogenase: lpdA; multifunctional 2-oxoglutarate metabolism enzyme: KLP28_14595.
D-Glutamate <=> D-Glutamine. D-Glutamine + H2O <=> D-Glutamate + Ammonia (R01579, EC 3.5.1.2). Catalysed by glutaminase: KLP28_13920; phosphoribosylformylglycinamidine synthase subunit PurQ / glutaminase: purQ.
L-Glutamine <=> D-Glutamine (R00579, EC 5.1.1.10). Catalysed by amino-acid racemase: KLP28_03810.
2-Methylpropanoyl-CoA <=> 2-Methylprop-2-enoyl-CoA. 2-Methylpropanoyl-CoA + Acceptor <=> 2-Methylprop-2-enoyl-CoA + Reduced acceptor (R02661, EC 1.3.8.5, 1.3.8.7). Catalysed by acyl-CoA dehydrogenase: KLP28_01330, KLP28_06055, KLP28_15975; short-chain 2-methylacyl-CoA dehydrogenase: KLP28_10245.
2-Methylprop-2-enoyl-CoA <=> (S)-3-Hydroxyisobutyryl-CoA. 2-Methylprop-2-enoyl-CoA + H2O <=> (S)-3-Hydroxyisobutyryl-CoA (R04224, EC 4.2.1.17). Catalysed by 3-hydroxyacyl-CoA dehydrogenase / enoyl-CoA hydratase / 3-hydroxybutyryl-CoA epimerase: KLP28_06190.
(S)-3-Hydroxyisobutyrate <=> (S)-Methylmalonate semialdehyde. (S)-3-Hydroxyisobutyrate + NAD+ <=> (S)-Methylmalonate semialdehyde + NADH + H+ (R05066, EC 1.1.1.31). Catalysed by 3-hydroxyisobutyrate dehydrogenase: KLP28_12345.
2-Methylpropanoyl-CoA <=> [Dihydrolipoyllysine-residue (2-methylpropanoyl)transferase] S-(2-methylpropanoyl)dihydrolipoyllysine. 2-Methylpropanoyl-CoA + Enzyme N6-(dihydrolipoyl)lysine <=> CoA + [Dihydrolipoyllysine-residue (2-methylpropanoyl)transferase] S-(2-methylpropanoyl)dihydrolipoyllysine (R02662, EC 2.3.1.168). Catalysed by 2-oxoisovalerate dehydrogenase E2 component (dihydrolipoyl transacylase): KLP28_05605.
2-Phenylacetamide <=> Phenylacetic acid. 2-Phenylacetamide + H2O <=> Phenylacetic acid + Ammonia (R02540, EC 3.5.1.4). Catalysed by amidase: KLP28_01415, KLP28_03045, KLP28_12885.
Phenylacetic acid <=> Phenylacetaldehyde. Phenylacetaldehyde + NAD+ + H2O <=> Phenylacetic acid + NADH + H+ (R02536, EC 1.2.1.39). Catalysed by phenylacetaldehyde dehydrogenase: KLP28_13070.
L-Phenylalanine <=> 2-Phenylacetamide. L-Phenylalanine + Oxygen <=> 2-Phenylacetamide + CO2 (R00698, EC 1.11.1.21). Catalysed by catalase-peroxidase: katG (KLP28_02575), katG (KLP28_07560).
4-Hydroxyphenylacetaldehyde <=> 4-Hydroxyphenylacetate. 4-Hydroxyphenylacetaldehyde + NAD+ + H2O <=> 4-Hydroxyphenylacetate + NADH + H+ (R02695, EC 1.2.1.39). Catalysed by phenylacetaldehyde dehydrogenase: KLP28_13070.
Mandelonitrile <=> Prunasin. Prunasin + H2O <=> Mandelonitrile + D-Glucose (R02558, EC 3.2.1.21). Catalysed by beta-glucosidase: KLP28_06360; beta-glucosidase: KLP28_11930.
Prunasin <=> Amygdalin. Prunasin + D-Glucose <=> Amygdalin + H2O (R02985, EC 3.2.1.21). Catalysed by beta-glucosidase: KLP28_06360; beta-glucosidase: KLP28_11930.
Quercetin <=> Isoquercitrin. Isoquercitrin + H2O <=> Quercetin + beta-D-Glucose (R13065, EC 3.2.1.21). Catalysed by beta-glucosidase: KLP28_06360; beta-glucosidase: KLP28_11930.
4-Coumaryl alcohol <=> p-Hydroxyphenyl lignin (R04007, EC 1.11.1.21). Catalysed by catalase-peroxidase: katG.
Coniferyl alcohol <=> Guaiacyl lignin (R02596, EC 1.11.1.21). Catalysed by catalase-peroxidase: katG.
Sinapyl alcohol <=> Syringyl lignin (R03919, EC 1.11.1.21). Catalysed by catalase-peroxidase: katG.
Itaconate <=> Itaconyl-CoA. ATP + Itaconate + CoA <=> ADP + Orthophosphate + Itaconyl-CoA (R02404, EC 6.2.1.5). Catalysed by succinyl-CoA synthetase alpha subunit: sucD; succinyl-CoA synthetase beta subunit: sucC.
D-Fructose 6-phosphate <=> D-Fructose 1,6-bisphosphate. Diphosphate + D-Fructose 6-phosphate <=> Orthophosphate + D-Fructose 1,6-bisphosphate (R00764, EC 2.7.1.90). Catalysed by ATP-dependent phosphofructokinase / diphosphate-dependent phosphofructokinase: KLP28_16380.
GTP <=> Guanosine 3'-diphosphate 5'-triphosphate. ATP + GTP <=> AMP + Guanosine 3'-diphosphate 5'-triphosphate (R00429, EC 2.7.6.5). Catalysed by GTP diphosphokinase / guanosine-3',5'-bis(diphosphate) 3'-diphosphatase: KLP28_00285.
Guanosine 3'-diphosphate 5'-triphosphate <=> Guanosine 3',5'-bis(diphosphate). Guanosine 3'-diphosphate 5'-triphosphate + H2O <=> Guanosine 3',5'-bis(diphosphate) + Orthophosphate (R03409, EC 3.6.1.11, 3.6.1.40). Catalysed by exopolyphosphatase / guanosine-5'-triphosphate,3'-diphosphate pyrophosphatase: KLP28_05140, KLP28_11615.
Guanosine 3',5'-bis(diphosphate) <=> GDP. Guanosine 3',5'-bis(diphosphate) + H2O <=> GDP + Diphosphate (R00336, EC 3.1.7.2). Catalysed by GTP diphosphokinase / guanosine-3',5'-bis(diphosphate) 3'-diphosphatase: KLP28_00285.
GDP <=> GTP. GTP + Pyruvate <=> GDP + Phosphoenolpyruvate (R00430, EC 2.7.1.40). Catalysed by pyruvate kinase: pyk.
GTP <=> 3',5'-Cyclic GMP. GTP <=> 3',5'-Cyclic GMP + Diphosphate (R00434, EC 4.6.1.1). Catalysed by adenylate cyclase: KLP28_10285.
Guanine <=> GMP. GMP + Diphosphate <=> Guanine + 5-Phospho-alpha-D-ribose 1-diphosphate (R01229, EC 2.4.2.8). Catalysed by hypoxanthine phosphoribosyltransferase: hpt (KLP28_08960).
Xanthine <=> Xanthosine 5'-phosphate. Xanthosine 5'-phosphate + Diphosphate <=> Xanthine + 5-Phospho-alpha-D-ribose 1-diphosphate (R02142, EC 2.4.2.8). Catalysed by hypoxanthine phosphoribosyltransferase: hpt.
Xanthosine 5'-phosphate <=> Xanthosine. Xanthosine 5'-phosphate + H2O <=> Xanthosine + Orthophosphate (R02719, EC 3.1.3.5). Catalysed by 5'-nucleotidase: KLP28_11315; 5'-nucleotidase / UDP-sugar diphosphatase: KLP28_13230.
Xanthosine <=> Xanthine. Xanthosine + Orthophosphate <=> Xanthine + alpha-D-Ribose 1-phosphate (R02297, EC 2.4.2.1). Catalysed by purine-nucleoside phosphorylase: KLP28_10215.
dGTP <=> dGMP. dGTP + H2O <=> dGMP + Diphosphate (R01855, EC 3.6.1.-). Catalysed by XTP/dITP diphosphohydrolase: rdgB (KLP28_10175).
dGTP <=> Deoxyguanosine. dGTP + H2O <=> Deoxyguanosine + Triphosphate (R01856, EC 3.1.5.1). Catalysed by dGTPase: KLP28_03385.
Deoxyguanosine <=> dGMP. dGMP + H2O <=> Deoxyguanosine + Orthophosphate (R01968, EC 3.1.3.5). Catalysed by 5'-nucleotidase: KLP28_11315; 5'-nucleotidase / UDP-sugar diphosphatase: KLP28_13230.
Deoxyguanosine <=> Guanine. Deoxyguanosine + Orthophosphate <=> Guanine + 2-Deoxy-D-ribose 1-phosphate (R01969, EC 2.4.2.1). Catalysed by purine-nucleoside phosphorylase: KLP28_10215.
Dihydrofolate <=> Folate. Dihydrofolate + NAD+ <=> Folate + NADH + H+ (R02235, EC 1.5.1.3). Catalysed by dihydrofolate reductase: KLP28_00770.
Folate <=> Tetrahydrofolate. Tetrahydrofolate + 2 NAD+ <=> Folate + 2 NADH + 2 H+ (R00937, EC 1.5.1.3). Catalysed by dihydrofolate reductase: KLP28_00770.
Tetrahydrofolate <=> 10-Formyltetrahydrofolate. 10-Formyltetrahydrofolate + H2O <=> Formate + Tetrahydrofolate (R00944, EC 3.5.1.10). Catalysed by formyltetrahydrofolate deformylase: purU (KLP28_14130).
Folinic acid <=> 5,10-Methenyltetrahydrofolate. ATP + Folinic acid + H+ <=> ADP + Orthophosphate + 5,10-Methenyltetrahydrofolate (R02301, EC 6.3.3.2). Catalysed by 5-formyltetrahydrofolate cyclo-ligase: KLP28_11095.
Tetrahydrofolate <=> 10-Formyltetrahydrofolate. L-Methionyl-tRNA + 10-Formyltetrahydrofolate <=> Tetrahydrofolate + N-Formylmethionyl-tRNA (R03940, EC 2.1.2.9). Catalysed by methionyl-tRNA formyltransferase: fmt (KLP28_00045).
Tetrahydrofolate <=> 5,10-Methenyltetrahydrofolate. 5'-Phosphoribosylglycinamide + 5,10-Methenyltetrahydrofolate + H2O <=> 5'-Phosphoribosyl-N-formylglycinamide + Tetrahydrofolate (R04326, EC 2.1.2.2). Catalysed by phosphoribosylglycinamide formyltransferase 1: KLP28_04685.
Folate <=> Tetrahydrofolate. Tetrahydrofolate + 2 NADP+ <=> Folate + 2 NADPH + 2 H+ (R00940, EC 1.5.1.3). Catalysed by dihydrofolate reductase: KLP28_00770.
Dihydrofolate <=> Folate. Dihydrofolate + NADP+ <=> Folate + NADPH + H+ (R02236, EC 1.5.1.3). Catalysed by dihydrofolate reductase: KLP28_00770.
Thiosulfate <=> Sulfite. Thiosulfate + Cyanide ion <=> Sulfite + Thiocyanate (R01931, EC 2.8.1.1). Catalysed by thiosulfate/3-mercaptopyruvate sulfurtransferase: KLP28_06325, KLP28_09405, KLP28_15085; thiosulfate sulfurtransferase: KLP28_10250.
Adenylyl sulfate <=> P1,P4-Bis(5'-adenosyl)tetraphosphate. Adenylyl sulfate + ATP <=> Sulfate + P1,P4-Bis(5'-adenosyl)tetraphosphate (R01618, EC 2.7.7.53). Catalysed by ATP adenylyltransferase: KLP28_00385.
AMP <=> Adenosine. ATP + Adenosine <=> ADP + AMP (R00185, EC 2.7.1.20). Catalysed by adenosine kinase: KLP28_02625.
Adenosine <=> Adenine. Adenosine + Orthophosphate <=> Adenine + alpha-D-Ribose 1-phosphate (R01561, EC 2.4.2.1). Catalysed by purine-nucleoside phosphorylase: KLP28_10215; purine-nucleoside/S-methyl-5'-thioadenosine phosphorylase / adenosine deaminase: pgeF.
AMP <=> Adenine. AMP + Diphosphate <=> Adenine + 5-Phospho-alpha-D-ribose 1-diphosphate (R00190, EC 2.4.2.7). Catalysed by adenine phosphoribosyltransferase: KLP28_00290.
P1,P4-Bis(5'-adenosyl)tetraphosphate <=> ADP. ADP + ATP <=> Orthophosphate + P1,P4-Bis(5'-adenosyl)tetraphosphate (R00126, EC 2.7.7.53). Catalysed by ATP adenylyltransferase: KLP28_00385.
ATP <=> 3',5'-Cyclic AMP. ATP <=> 3',5'-Cyclic AMP + Diphosphate (R00089, EC 4.6.1.1). Catalysed by adenylate cyclase: KLP28_10285.
dATP <=> dADP. dATP + Pyruvate <=> dADP + Phosphoenolpyruvate (R01138, EC 2.7.1.40). Catalysed by pyruvate kinase: pyk.
dADP <=> dAMP. ATP + dAMP <=> ADP + dADP (R01547, EC 2.7.4.3). Catalysed by adenylate kinase: KLP28_09210.
dAMP <=> Deoxyadenosine. dAMP + H2O <=> Deoxyadenosine + Orthophosphate (R02088, EC 3.1.3.5). Catalysed by 5'-nucleotidase: KLP28_11315; 5'-nucleotidase / UDP-sugar diphosphatase: KLP28_13230.
Deoxyadenosine <=> Deoxyinosine. Deoxyadenosine + H2O <=> Deoxyinosine + Ammonia (R02556, EC 3.5.4.4). Catalysed by adenosine deaminase: KLP28_05410, KLP28_10190.
Deoxyadenosine <=> Adenine. Deoxyadenosine + Orthophosphate <=> Adenine + 2-Deoxy-D-ribose 1-phosphate (R02557, EC 2.4.2.1). Catalysed by purine-nucleoside phosphorylase: KLP28_10215.
Cob(I)yrinate a,c diamide <=> Adenosyl cobyrinate a,c diamide. Cob(I)yrinate a,c diamide + ATP <=> Adenosyl cobyrinate a,c diamide + Triphosphate (R05220, EC 2.5.1.17). Catalysed by cob(I)alamin adenosyltransferase: KLP28_14740; cob(I)alamin adenosyltransferase: cobO.
1-(5'-Phosphoribosyl)-5-amino-4-imidazolecarboxamide <=> 5-Amino-4-imidazolecarboxyamide. 1-(5'-Phosphoribosyl)-5-amino-4-imidazolecarboxamide + Diphosphate <=> 5-Amino-4-imidazolecarboxyamide + 5-Phospho-alpha-D-ribose 1-diphosphate (R04378, EC 2.4.2.7). Catalysed by adenine phosphoribosyltransferase: KLP28_00290.
Hypoxanthine <=> Deoxyinosine. Deoxyinosine + Orthophosphate <=> Hypoxanthine + 2-Deoxy-D-ribose 1-phosphate (R02748, EC 2.4.2.1). Catalysed by purine-nucleoside phosphorylase: KLP28_10215.
IMP <=> Hypoxanthine. IMP + Diphosphate <=> Hypoxanthine + 5-Phospho-alpha-D-ribose 1-diphosphate (R01132, EC 2.4.2.8). Catalysed by hypoxanthine phosphoribosyltransferase: hpt.
IMP <=> GMP. IMP + Ammonia + NADP+ <=> GMP + NADPH + H+ (R01134, EC 1.7.1.7). Catalysed by GMP reductase: KLP28_15995.
Dimethylallyl diphosphate <=> tRNA containing 6-isopentenyladenosine. Dimethylallyl diphosphate + tRNA adenine <=> Diphosphate + tRNA containing 6-isopentenyladenosine (R01122, EC 2.5.1.75). Catalysed by tRNA dimethylallyltransferase: miaA (KLP28_00625).
3-Methyl-2-oxobutanoic acid <=> [Dihydrolipoyllysine-residue (2-methylpropanoyl)transferase] S-(2-methylpropanoyl)dihydrolipoyllysine. 3-Methyl-2-oxobutanoic acid + Enzyme N6-(lipoyl)lysine <=> [Dihydrolipoyllysine-residue (2-methylpropanoyl)transferase] S-(2-methylpropanoyl)dihydrolipoyllysine + CO2 (R01701, EC 1.2.4.4). Catalysed by 2-oxoisovalerate dehydrogenase E1 component subunit alpha: KLP28_05595; 2-oxoisovalerate dehydrogenase E1 component subunit beta: KLP28_05600.
2-Oxobutanoate <=> 2-(alpha-Hydroxypropyl)thiamine diphosphate. 2-Oxobutanoate + Thiamin diphosphate <=> 2-(alpha-Hydroxypropyl)thiamine diphosphate + CO2 (R10996, EC 1.2.4.4). Catalysed by 2-oxoisovalerate dehydrogenase E1 component subunit alpha: KLP28_05595; 2-oxoisovalerate dehydrogenase E1 component subunit beta: KLP28_05600.
2-(alpha-Hydroxypropyl)thiamine diphosphate <=> Enzyme N6-(S-propyldihydrolipoyl)lysine. 2-(alpha-Hydroxypropyl)thiamine diphosphate + Enzyme N6-(lipoyl)lysine <=> Enzyme N6-(S-propyldihydrolipoyl)lysine + Thiamin diphosphate (R10997, EC 1.2.4.4). Catalysed by 2-oxoisovalerate dehydrogenase E1 component subunit alpha: KLP28_05595; 2-oxoisovalerate dehydrogenase E1 component subunit beta: KLP28_05600.
(S)-3-Methyl-2-oxopentanoic acid <=> [Dihydrolipoyllysine-residue (2-methylpropanoyl)transferase] S-(2-methylbutanoyl)dihydrolipoyllysine. (S)-3-Methyl-2-oxopentanoic acid + Enzyme N6-(lipoyl)lysine <=> [Dihydrolipoyllysine-residue (2-methylpropanoyl)transferase] S-(2-methylbutanoyl)dihydrolipoyllysine + CO2 (R04225, EC 1.2.4.4). Catalysed by 2-oxoisovalerate dehydrogenase E1 component subunit alpha: KLP28_05595; 2-oxoisovalerate dehydrogenase E1 component subunit beta: KLP28_05600.
(S)-2-Methylbutanoyl-CoA <=> [Dihydrolipoyllysine-residue (2-methylpropanoyl)transferase] S-(2-methylbutanoyl)dihydrolipoyllysine. (S)-2-Methylbutanoyl-CoA + Enzyme N6-(dihydrolipoyl)lysine <=> CoA + [Dihydrolipoyllysine-residue (2-methylpropanoyl)transferase] S-(2-methylbutanoyl)dihydrolipoyllysine (R03174, EC 2.3.1.168). Catalysed by 2-oxoisovalerate dehydrogenase E2 component (dihydrolipoyl transacylase): KLP28_05605.
D-Fructose <=> D-Fructose 6-phosphate. ATP + D-Fructose <=> ADP + D-Fructose 6-phosphate (R00760, EC 2.7.1.4). Catalysed by fructokinase: KLP28_11980.
D-Fructose 1-phosphate <=> Glycerone phosphate. D-Fructose 1-phosphate <=> Glycerone phosphate + D-Glyceraldehyde (R02568, EC 4.1.2.13). Catalysed by fructose-bisphosphate aldolase, class II: fbaA.
D-Fructose 1-phosphate <=> D-Fructose 1,6-bisphosphate. ATP + D-Fructose 1-phosphate <=> ADP + D-Fructose 1,6-bisphosphate (R13203, EC 2.7.1.56). Catalysed by 1-phosphofructokinase: KLP28_04355.
D-Fructose <=> D-Fructose 1-phosphate. Protein N(pi)-phospho-L-histidine + D-Fructose <=> Protein histidine + D-Fructose 1-phosphate (R03232, EC 2.7.1.202). Catalysed by fructose PTS system EIIBC or EIIC component: KLP28_04350.
beta-D-Glucose <=> beta-D-Glucose 6-phosphate. ATP + beta-D-Glucose <=> ADP + beta-D-Glucose 6-phosphate (R01600, EC 2.7.1.2). Catalysed by glucokinase: KLP28_02430, KLP28_02445.
CTP <=> CMP. CTP + H2O <=> CMP + Diphosphate (R00515, EC 3.6.1.-). Catalysed by nucleoside triphosphate pyrophosphatase: maf (KLP28_10260).
CMP <=> Cytidine. CMP + H2O <=> Cytidine + Orthophosphate (R00511, EC 3.1.3.5). Catalysed by 5'-nucleotidase: KLP28_11315; 5'-nucleotidase / UDP-sugar diphosphatase: KLP28_13230.
Cytidine <=> Uridine. Cytidine + H2O <=> Uridine + Ammonia (R01878, EC 3.5.4.5). Catalysed by cytidine deaminase: KLP28_04125.
CDP <=> CMP. ATP + CMP <=> ADP + CDP (R00512, EC 2.7.4.25). Catalysed by CMP/dCMP kinase: cmk (KLP28_16885).
dCTP <=> dUTP. dCTP + H2O <=> dUTP + Ammonia (R02325, EC 3.5.4.13). Catalysed by dCTP deaminase: KLP28_05710.
dUDP <=> dUMP. ATP + dUMP <=> ADP + dUDP (R02098, EC 2.7.4.9). Catalysed by dTMP kinase: tmk.
L-Serine <=> D-Serine (R00589, EC 5.1.1.10). Catalysed by amino-acid racemase: KLP28_03810.
L-Serine <=> 5,10-Methylenetetrahydromethanopterin. L-Serine + 5,6,7,8-Tetrahydromethanopterin <=> 5,10-Methylenetetrahydromethanopterin + Glycine + H2O (R09099, EC 2.1.2.1). Catalysed by glycine hydroxymethyltransferase: KLP28_15675.
Chitobiose <=> N-Acetyl-D-glucosamine. Chitobiose + H2O <=> 2 N-Acetyl-D-glucosamine (R00022, EC 3.2.1.52). Catalysed by beta-N-acetylhexosaminidase: KLP28_04930.
Uroporphyrinogen I <=> Coproporphyrinogen I. Uroporphyrinogen I <=> Coproporphyrinogen I + 4 CO2 (R04972, EC 4.1.1.37). Catalysed by uroporphyrinogen decarboxylase: hemE.
Protoporphyrin <=> Magnesium protoporphyrin. ATP + Protoporphyrin + Magnesium cation + H2O <=> ADP + Orthophosphate + Magnesium protoporphyrin + 2 H+ (R03877, EC 6.6.1.1). Catalysed by magnesium chelatase subunit I: KLP28_14210.
Heme <=> Heme O. Heme + H2O + trans,trans-Farnesyl diphosphate <=> Heme O + Diphosphate (R07411, EC 2.5.1.141). Catalysed by heme o synthase: KLP28_15770.
Heme O <=> Heme A. Heme O + H2O + 2 Acceptor <=> Heme A + 2 Reduced acceptor (R07412, EC 1.17.99.9). Catalysed by heme a synthase: KLP28_15780.
Heme <=> Biliverdin. Heme + 6 Reduced ferredoxin + 3 Oxygen + 6 H+ <=> Biliverdin + Fe2+ + CO + 6 Oxidized ferredoxin + 3 H2O (R11579, EC 1.14.15.20). Catalysed by heme oxygenase (biliverdin-producing, ferredoxin): KLP28_14175.
Hydroxyproline <=> L-1-Pyrroline-3-hydroxy-5-carboxylate. Hydroxyproline + NAD+ <=> L-1-Pyrroline-3-hydroxy-5-carboxylate + NADH + H+ (R03291, EC 1.5.1.2). Catalysed by pyrroline-5-carboxylate reductase: proC.
Hydroxyproline <=> L-1-Pyrroline-3-hydroxy-5-carboxylate. Hydroxyproline + NADP+ <=> L-1-Pyrroline-3-hydroxy-5-carboxylate + NADPH + H+ (R03293, EC 1.5.1.2). Catalysed by pyrroline-5-carboxylate reductase: proC.
alpha-D-Ribose 1-phosphate <=> D-Ribose 5-phosphate (R01057, EC 5.4.2.2). Catalysed by phosphoglucomutase: pgm.
UMP <=> UTP. UTP + H2O <=> UMP + Diphosphate (R00662, EC 3.6.1.-). Catalysed by nucleoside triphosphate pyrophosphatase: maf.
UMP <=> Uridine. UMP + H2O <=> Uridine + Orthophosphate (R00963, EC 3.1.3.5). Catalysed by 5'-nucleotidase: KLP28_11315; 5'-nucleotidase / UDP-sugar diphosphatase: KLP28_13230.
UMP <=> Uracil. UMP + Diphosphate <=> Uracil + 5-Phospho-alpha-D-ribose 1-diphosphate (R00966, EC 2.4.2.9). Catalysed by uracil phosphoribosyltransferase: upp (KLP28_08175); pyrimidine operon attenuation protein / uracil phosphoribosyltransferase: pyrR (KLP28_00125).
Thiamin diphosphate <=> Thiamin monophosphate. Thiamin diphosphate + H2O <=> Thiamin monophosphate + Orthophosphate (R00615, EC 3.6.1.-). Catalysed by ribosome biogenesis GTPase / thiamine phosphate phosphatase: rsgA.
Thiamin diphosphate <=> Thiamin triphosphate. Thiamin diphosphate + ADP <=> Thiamin triphosphate + AMP (R11319, EC 2.7.4.3). Catalysed by adenylate kinase: KLP28_09210.
Inositol 1-phosphate <=> myo-Inositol. Inositol 1-phosphate + H2O <=> myo-Inositol + Orthophosphate (R01185, EC 3.1.3.25). Catalysed by myo-inositol-1(or 4)-monophosphatase: KLP28_15110.
1-Phosphatidyl-D-myo-inositol <=> Phosphatidyl-myo-inositol monomannoside. GDP-D-mannose + 1-Phosphatidyl-D-myo-inositol <=> GDP + Phosphatidyl-myo-inositol monomannoside (R12038, EC 2.4.1.345). Catalysed by phosphatidyl-myo-inositol alpha-mannosyltransferase: KLP28_00370.
Triacylated phosphatidyl-myo-inositol monomannoside <=> Triacylated phosphatidyl-myo-inositol dimannoside. GDP-D-mannose + Triacylated phosphatidyl-myo-inositol monomannoside <=> GDP + Triacylated phosphatidyl-myo-inositol dimannoside (R12041, EC 2.4.1.346). Catalysed by phosphatidyl-myo-inositol dimannoside synthase: KLP28_02500.
Phosphatidyl-myo-inositol monomannoside <=> Phosphatidyl-myo-inositol dimannoside. GDP-D-mannose + Phosphatidyl-myo-inositol monomannoside <=> GDP + Phosphatidyl-myo-inositol dimannoside (R12040, EC 2.4.1.346). Catalysed by phosphatidyl-myo-inositol dimannoside synthase: KLP28_02500.
Menaquinone <=> Menaquinol. Menaquinone + H+ + NADH <=> Menaquinol + NAD+ (R02964, EC 1.6.5.2). Catalysed by NAD(P)H dehydrogenase (quinone): wrbA (KLP28_14205); NAD(P)H dehydrogenase (quinone): KLP28_11500, KLP28_11780.
3,4-Dihydroxybenzoate <=> 4-Carboxy-2-hydroxymuconate semialdehyde. 3,4-Dihydroxybenzoate + Oxygen <=> 4-Carboxy-2-hydroxymuconate semialdehyde (R01632, EC 1.13.11.8). Catalysed by protocatechuate 4,5-dioxygenase, beta chain: KLP28_07270.
2-Polyprenyl-6-methoxy-1,4-benzoquinone <=> 2-Polyprenyl-3-methyl-6-methoxy-1,4-benzoquinone. 2-Polyprenyl-6-methoxy-1,4-benzoquinone + S-Adenosyl-L-methionine <=> 2-Polyprenyl-3-methyl-6-methoxy-1,4-benzoquinone + S-Adenosyl-L-homocysteine (R08774). Catalysed by demethylmenaquinone methyltransferase / 2-methoxy-6-polyprenyl-1,4-benzoquinol methylase: KLP28_04580.
Links Ubiquinol and Ubiquinone. 2 Ubiquinol + Oxygen + 4 H+ <=> 2 Ubiquinone + 2 H2O + 4 H+ (R11325, EC 7.1.1.7). Catalysed by cytochrome bd ubiquinol oxidase subunit I: KLP28_02815; cytochrome bd ubiquinol oxidase subunit II: KLP28_02810.
meso-2,6-Diaminoheptanedioate <=> UDP-N-acetylmuramoyl-L-alanyl-gamma-D-glutamyl-meso-2,6-diaminopimelate. ATP + UDP-N-acetylmuramoyl-L-alanyl-D-glutamate + meso-2,6-Diaminoheptanedioate <=> ADP + Orthophosphate + UDP-N-acetylmuramoyl-L-alanyl-gamma-D-glutamyl-meso-2,6-diaminopimelate (R02788, EC 6.3.2.13). Catalysed by UDP-N-acetylmuramoyl-L-alanyl-D-glutamate--2,6-diaminopimelate ligase: KLP28_02240.
UDP-N-acetylmuramoyl-L-alanyl-gamma-D-glutamyl-meso-2,6-diaminopimelate <=> UDP-N-acetylmuramoyl-L-alanyl-D-glutamyl-6-carboxy-L-lysyl-D-alanyl-D-alanine. ATP + UDP-N-acetylmuramoyl-L-alanyl-gamma-D-glutamyl-meso-2,6-diaminopimelate + D-Alanyl-D-alanine <=> ADP + Orthophosphate + UDP-N-acetylmuramoyl-L-alanyl-D-glutamyl-6-carboxy-L-lysyl-D-alanyl-D-alanine (R04617, EC 6.3.2.10). Catalysed by UDP-N-acetylmuramoyl-tripeptide--D-alanyl-D-alanine ligase: KLP28_02235.
UDP-N-acetylmuramoyl-L-alanyl-D-glutamyl-6-carboxy-L-lysyl-D-alanyl-D-alanine <=> Undecaprenyl-diphospho-N-acetylmuramoyl-L-alanyl-D-glutamyl-meso-2,6-diaminopimeloyl-D-alanyl-D-alanine. UDP-N-acetylmuramoyl-L-alanyl-D-glutamyl-6-carboxy-L-lysyl-D-alanyl-D-alanine + di-trans,poly-cis-Undecaprenyl phosphate <=> UMP + Undecaprenyl-diphospho-N-acetylmuramoyl-L-alanyl-D-glutamyl-meso-2,6-diaminopimeloyl-D-alanyl-D-alanine (R05630, EC 2.7.8.13). Catalysed by phospho-N-acetylmuramoyl-pentapeptide-transferase: mraY (KLP28_02230).
Undecaprenyl-diphospho-N-acetylmuramoyl-L-alanyl-D-glutamyl-meso-2,6-diaminopimeloyl-D-alanyl-D-alanine <=> Undecaprenyl-diphospho-N-acetylmuramoyl-(N-acetylglucosamine)-L-alanyl-D-glutamyl-meso-2,6-diaminopimeloyl-D-alanyl-D-alanine. Undecaprenyl-diphospho-N-acetylmuramoyl-L-alanyl-D-glutamyl-meso-2,6-diaminopimeloyl-D-alanyl-D-alanine + UDP-N-acetyl-alpha-D-glucosamine <=> Undecaprenyl-diphospho-N-acetylmuramoyl-(N-acetylglucosamine)-L-alanyl-D-glutamyl-meso-2,6-diaminopimeloyl-D-alanyl-D-alanine + UDP (R05032, EC 2.4.1.227). Catalysed by UDP-N-acetylglucosamine--N-acetylmuramyl-(pentapeptide) pyrophosphoryl-undecaprenol N-acetylglucosamine transferase: murG (KLP28_02215).
Sucrose <=> D-Glucose + D-Fructose. Sucrose + H2O <=> D-Fructose + D-Glucose (R00801, EC 3.2.1.20). Catalysed by alpha-glucosidase: KLP28_10990.
Sucrose <=> D-Fructose. Sucrose + Amylose <=> D-Fructose + Amylose (R01823, EC 2.4.1.4). Catalysed by amylosucrase: KLP28_11955.
alpha,alpha-Trehalose <=> D-Glucose. alpha,alpha-Trehalose + Orthophosphate <=> D-Glucose + beta-D-Glucose 1-phosphate (R02727, EC 2.4.1.64). Catalysed by alpha,alpha-trehalose phosphorylase: KLP28_05585.
UDP-glucose <=> alpha,alpha'-Trehalose 6-phosphate. UDP-glucose + alpha-D-Glucose 6-phosphate <=> UDP + alpha,alpha'-Trehalose 6-phosphate (R02737, EC 2.4.1.15). Catalysed by trehalose 6-phosphate synthase: KLP28_10710.
alpha,alpha'-Trehalose 6-phosphate <=> alpha,alpha-Trehalose. alpha,alpha'-Trehalose 6-phosphate + H2O <=> alpha,alpha-Trehalose + Orthophosphate (R02778, EC 3.1.3.12). Catalysed by trehalose 6-phosphate phosphatase: otsB (KLP28_10725).
Cellobiose <=> D-Glucose. Cellobiose + H2O <=> 2 D-Glucose (R00306, EC 3.2.1.21). Catalysed by beta-glucosidase: KLP28_06360; beta-glucosidase: KLP28_11930.
Cellodextrin <=> Cellobiose. Cellodextrin + (n-2) H2O <=> (n-2) D-Glucose + Cellobiose (R02887, EC 3.2.1.21). Catalysed by beta-glucosidase: KLP28_06360; beta-glucosidase: KLP28_11930.
beta-D-Glucoside <=> D-Glucose. beta-D-Glucoside + H2O <=> D-Glucose + ROH (R03527, EC 3.2.1.21). Catalysed by beta-glucosidase: KLP28_06360; beta-glucosidase: KLP28_11930.
L-Xylulose <=> L-Xylulose 1-phosphate. ATP + L-Xylulose <=> ADP + L-Xylulose 1-phosphate (R01902, EC 2.7.1.5). Catalysed by rhamnulokinase: KLP28_05930.
O-Succinyl-L-homoserine <=> 2-Oxobutanoate. O-Succinyl-L-homoserine + H2O <=> 2-Oxobutanoate + Succinate + Ammonia (R00999, EC 2.5.1.48). Catalysed by cystathionine gamma-synthase: KLP28_01265.
O-Succinyl-L-homoserine <=> L-Homocysteine. O-Succinyl-L-homoserine + Hydrogen sulfide <=> L-Homocysteine + Succinate (R01288, EC 2.5.1.48). Catalysed by cystathionine gamma-synthase: KLP28_01265.
(Indol-3-yl)acetamide <=> Indole-3-acetate. (Indol-3-yl)acetamide + H2O <=> Indole-3-acetate + Ammonia (R03096, EC 3.5.1.4). Catalysed by amidase: KLP28_01415, KLP28_03045, KLP28_12885.
3-Indoleacetonitrile <=> Indole-3-acetate. 3-Indoleacetonitrile + 2 H2O <=> Indole-3-acetate + Ammonia (R03093, EC 3.5.5.1). Catalysed by nitrilase: KLP28_17240.
3,4-Dihydroxyphenylacetaldehyde <=> 3,4-Dihydroxyphenylacetate. 3,4-Dihydroxyphenylacetaldehyde + NAD+ + H2O <=> 3,4-Dihydroxyphenylacetate + NADH + H+ (R03300, EC 1.2.1.39). Catalysed by phenylacetaldehyde dehydrogenase: KLP28_13070.
L-Formylkynurenine <=> Formylanthranilate. L-Formylkynurenine + H2O <=> Formylanthranilate + L-Alanine (R03936, EC 3.7.1.3). Catalysed by kynureninase: KLP28_16855.
Anthranilate <=> L-Kynurenine. L-Kynurenine + H2O <=> Anthranilate + L-Alanine (R00987, EC 3.7.1.3). Catalysed by kynureninase: KLP28_16855.
3-Hydroxyanthranilate <=> Cinnavalininate. 2 3-Hydroxyanthranilate + 4 Oxygen <=> Cinnavalininate + 2 Superoxide + 2 Hydrogen peroxide + 2 H+ (R02670, EC 1.11.1.21, 1.11.1.6). Catalysed by catalase: KLP28_05050; catalase-peroxidase: katG.
Nicotinate D-ribonucleotide <=> Nicotinate. Nicotinate D-ribonucleotide + Diphosphate + ADP + Orthophosphate <=> Nicotinate + 5-Phospho-alpha-D-ribose 1-diphosphate + ATP + H2O + H+ (R01724, EC 6.3.4.21). Catalysed by nicotinate phosphoribosyltransferase: KLP28_10110.
Nicotinate <=> Nicotinamide. Nicotinamide + H2O <=> Nicotinate + Ammonia (R01268, EC 3.5.1.19). Catalysed by nicotinamidase/pyrazinamidase: KLP28_10100.
Nicotinate D-ribonucleotide <=> Deamino-NAD+. Deamino-NAD+ + H2O <=> AMP + Nicotinate D-ribonucleotide (R03004, EC 3.6.1.22). Catalysed by NAD+ diphosphatase: nudC (KLP28_12670).
Nicotinate D-ribonucleotide <=> Nicotinate D-ribonucleoside. Nicotinate D-ribonucleotide + H2O <=> Nicotinate D-ribonucleoside + Orthophosphate (R03346, EC 3.1.3.5). Catalysed by 5'-nucleotidase: KLP28_11315; 5'-nucleotidase / UDP-sugar diphosphatase: KLP28_13230.
Nicotinate D-ribonucleoside <=> Nicotinate. Nicotinate D-ribonucleoside + Orthophosphate <=> Nicotinate + alpha-D-Ribose 1-phosphate + H+ (R02295, EC 2.4.2.1). Catalysed by purine-nucleoside phosphorylase: KLP28_10215.
NAD+ <=> NADP+. ATP + NAD+ <=> ADP + NADP+ (R00104, EC 2.7.1.23). Catalysed by NAD+ kinase: KLP28_16955.
NAD+ <=> Nicotinamide. NAD+ + Histone N6-acetyl-L-lysine + H2O <=> Nicotinamide + Histone-L-lysine + O-Acetyl-ADP-ribose + H+ (R10633, EC 2.3.1.286). Catalysed by NAD-dependent protein deacetylase/lipoamidase: KLP28_08150.
NAD+ <=> Nicotinamide. NAD+ + Protein N6-acetyl-L-lysine + H2O <=> Nicotinamide + Protein lysine + O-Acetyl-ADP-ribose + H+ (R10634, EC 2.3.1.286). Catalysed by NAD-dependent protein deacetylase/lipoamidase: KLP28_08150.
NAD+ <=> NADP+. NADPH + NAD+ + H+ <=> NADP+ + NADH + H+ (R13176, EC 7.1.1.1). Catalysed by proton-translocating NAD(P)+ transhydrogenase subunit alpha: KLP28_08155, KLP28_08160; proton-translocating NAD(P)+ transhydrogenase subunit beta: KLP28_08165.
dGDP <=> dGTP. dGTP + Pyruvate <=> dGDP + Phosphoenolpyruvate (R01858, EC 2.7.1.40). Catalysed by pyruvate kinase: pyk.
dGDP <=> dGMP. ATP + dGMP <=> ADP + dGDP (R02090, EC 2.7.4.8). Catalysed by guanylate kinase: gmk.
dCDP <=> dCMP. ATP + dCMP <=> ADP + dCDP (R01665, EC 2.7.4.25). Catalysed by CMP/dCMP kinase: cmk.

This pathway is Metabolic pathways - Nocardioidaceae bacterium TYQ2.
KEGG pathway nbt01100
